Path2Models BMID000000141955: Taurine and hypotaurine metabolism
Organism: Helicobacter hepaticus (strain ATCC 51449 / 3B1)
3 reactions and 6 genes.
The model assigns no subsystems; reactions are grouped by the KEGG pathway of their KEGG reaction, so a group may be only a fragment of its pathway. Arrows are two-way because the pipeline did not curate directions.

1. acetyl-CoA:phosphate acetyltransferase, EC 2.3.1.8
   CoA + acetyl phosphate(2-) <=> acetyl-CoA(4-) + phosphate  (intracellular)
   Genes: HH1309 or MetaCyc_GHUA_1346_MONOMER

2. ATP:acetate phosphotransferase, EC 2.7.2.1, 2.7.2.15
   acetyl phosphate(2-) + ADP <=> acetate + ATP  (intracellular)
   Genes: HH1308 or MetaCyc_GHUA_1345_MONOMER

3. L-glutamate:NAD+ oxidoreductase (deaminating), EC 1.4.1.2, 1.4.1.3, 1.4.1.4
   H2O + NAD(+) + L-glutamate <=> H(+) + NADH(2-) + NH4(+) + 2-oxoglutarate  (intracellular)
   Genes: HH1241 or HH1671

Genes: HH1309, MetaCyc_GHUA_1346_MONOMER, HH1308, MetaCyc_GHUA_1345_MONOMER, HH1241, HH1671